# Degradation of flavonoids - Elizabethkingia sp. M8
KEGG pathway eliz00946
Organism: Elizabethkingia sp. M8 (Prokaryotes > Bacteria > Bacteroidota > Elizabethkingia)
Derived from the reference map by orthology, which does not show that the pathway is active here.
Class: Metabolism > Biosynthesis of other secondary metabolites

Flavonoids are polyphenolic compounds with the C6-C3-C6 skeleton structure. Natural flavonoids, including their O-glycoside and C-glycoside forms, are synthesized as plant secondary metabolites and thus ubiquitously found in foods of plant origin. Because of the potential health benefits of dietary flavonoids, there has been much interest in characterizing the involvement of gut microbiome and identifying key metabolites and their interactions. For example, equol metabolized from soy products is known to have estrogenic activity.

Reactions:
  Daidzin => Daidzein. Daidzin + H2O <=> Daidzein + beta-D-Glucose (R13051, EC 3.2.1.21). Catalysed by beta-glucosidase: JCR23_07040, JCR23_11810, bglX (JCR23_14330), JCR23_03885, JCR23_05440; beta-glucosidase: JCR23_05280.
  Genistin => Genistein. Genistin + H2O <=> Genistein + beta-D-Glucose (R13052, EC 3.2.1.21). Catalysed by beta-glucosidase: JCR23_07040, JCR23_11810, bglX, JCR23_03885, JCR23_05440; beta-glucosidase: JCR23_05280.
  Isoquercitrin => Quercetin. Isoquercitrin + H2O <=> Quercetin + beta-D-Glucose (R13065, EC 3.2.1.21). Catalysed by beta-glucosidase: JCR23_07040, JCR23_11810, bglX, JCR23_03885, JCR23_05440; beta-glucosidase: JCR23_05280.
  Naringenin 7-O-beta-D-glucoside => Naringenin. Naringenin 7-O-beta-D-glucoside + H2O <=> Naringenin + beta-D-Glucose (R13081, EC 3.2.1.21). Catalysed by beta-glucosidase: JCR23_07040, JCR23_11810, bglX, JCR23_03885, JCR23_05440; beta-glucosidase: JCR23_05280.
